Butirosin and neomycin biosynthesis in Streptococcus mutans GS-5
Subsystem of Path2Models BMID000000142789, a genome-scale metabolic model of Streptococcus mutans GS-5. It holds 1 reaction and 1 gene.
The model assigns no subsystems; reactions are grouped by the KEGG pathway of their KEGG reaction, so a group may be only a fragment of its pathway. Arrows are two-way because the pipeline did not curate directions.

- H(+) + beta-D-glucose 6-phosphate(2-) + ADP ⇌ ATP + D-glucopyranose in the intracellular. ATP:D-glucose 6-phosphotransferase (EC 2.7.1.1, 2.7.1.2), encoded by SMUGS5_02385.